Vitamin B2 metabolism in Staphylococcus epidermidis VCU105
Subsystem of AGORA2 Staphylococcus epidermidis VCU105, a genome-scale metabolic model of Staphylococcus epidermidis VCU105, version 2.01. It holds 12 reactions and 14 genes.

- D-ribulose 5-phosphate(2-) → 3,4-dihydroxy-2-butanone 4-phosphate + Formate + H+ in the cytosol. 3,4-Dihydroxy-2-butanone-4-phosphate synthase (EC 4.1.99.12), encoded by 904328.3.1010_6.peg.
- 4-(1-D-Ribitylamino)-5-aminouracil + 3,4-dihydroxy-2-butanone 4-phosphate → 6,7-Dimethyl-8-(1-D-ribityl)lumazine + 2 H2O + phosphate in the cytosol. riboflavin synthase (EC 2.5.1.9), encoded by 904328.3.1009_8.peg.
- 2 6,7-Dimethyl-8-(1-D-ribityl)lumazine → 4-(1-D-Ribitylamino)-5-aminouracil + Riboflavin in the cytosol. riboflavin synthase (EC 2.5.1.9), encoded by 904328.3.1011_10.peg.
- ATP + Riboflavin → ADP + FMN + H+ in the cytosol. Riboflavin Kinase (EC 2.7.1.26), encoded by 904328.3.362_19_17.peg.
- ATP + FMN + H+ → FAD + Diphosphate in the cytosol. FMN Adenylyltransferase (EC 2.7.7.2), encoded by 904328.3.362_19_17.peg.
- 2,5-Diamino-6-(ribosylamino)-4-(3H)-pyrimidinone 5-phosphate + H2O + H+ → 5-Amino-6-(5-phosphoribosylamino)uracil + Ammonium in the cytosol. diaminohydroxyphosphoribosylaminopryrimidine deaminase (25drapp) (EC 3.5.4.26), encoded by 904328.3.1012_2_5.peg.
- 5-Amino-6-(5-phosphoribosylamino)uracil + H+ + NADPH → 5-Amino-6-(5-phosphoribitylamino)uracil + NADP+ in the cytosol. 5-amino-6-(5-phosphoribosylamino)uracil reductase (EC 1.1.1.193), encoded by 904328.3.1012_2_5.peg.
- 5-Amino-6-(5-phosphoribitylamino)uracil + H2O → 4-(1-D-Ribitylamino)-5-aminouracil + phosphate in the cytosol. pyrimidine phosphatase (EC 3.1.3.-), encoded by 904328.3.1468.peg.
- 4 Fe2+ + 4 H+ + O2 → 4 Fe3+ + 2 H2O in the cytosol. Ferroxidase (EC 1.16.3.1), encoded by SEVCU105_RS00310.
- GTP + 3 H2O → 2,5-Diamino-6-hydroxy-4-(5-phosphoribosylamino)-pyrimidine + Formate + 2 H+ + Diphosphate in the cytosol. GTP cyclohydrolase II (EC 3.5.4.25), encoded by 904328.3.1010_6.peg.
- 2,5-Diamino-6-hydroxy-4-(5-phosphoribosylamino)-pyrimidine + H2O + H+ → 5-Amino-6-(5-phosphoribosylamino)uracil + Ammonium in the cytosol. diaminohydroxyphosphoribosylaminopyrimidine deaminase (EC 3.5.4.26), encoded by SEVCU105_RS05655 and SEVCU105_RS05655.
- ATP + GTP → AMP + Guanosine 3-diphosphate 5-triphosphate + H+ in the cytosol. GTP diphosphokinase (EC 2.7.6.5), encoded by SEVCU105_RS06255 or (EQW00_RS02425 or SEVCU105_RS06510 or EQW00_RS06100 or SEVCU105_RS09510 or yjbM).